Glycolysis / Gluconeogenesis in an organism or community that the file does not name
Subsystem of E. coli iJR904 (bioasp/meneco-pp), a genome-scale metabolic model of an organism or community that the file does not name. It holds 21 reactions.
The model file names no subsystems; reactions are grouped by the subsystem or pathway that their identifiers have in BiGG, VMH, KEGG or MetaCyc, so a group may be only a fragment of its pathway.

- D-Glycerate 2-phosphate <-> Phosphoenolpyruvate + H2O in the cytosol. Enolase (EC 4.2.1.11), no gene assigned.
- ADP C10H12N5O10P2 + H+ + Phosphoenolpyruvate -> Pyruvate + ATP C10H12N5O13P3 in the cytosol. Pyruvate kinase (EC 2.7.1.40), no gene assigned.
- CoA + NAD+ + Pyruvate -> CO2 + Acetyl-CoA + NADH in the cytosol. Pyruvate dehydrogenase (EC 1.2.1, 1.2.1.51, 1.2.4.1), no gene assigned.
- ATP C10H12N5O13P3 + H2O + Pyruvate -> Phosphoenolpyruvate + 2 H+ + Phosphate + AMP C10H12N5O7P in the cytosol. Phosphoenolpyruvate synthase (EC 2.7.9.2), no gene assigned.
- D-Glucose 1-phosphate + H2O -> glc-D + Phosphate in the periplasm. Glucose-1-phosphatase (EC 3.1.3.10), no gene assigned.
- D-Glycerate 2-phosphate <-> 3-Phospho-D-glycerate in the cytosol. Phosphoglycerate mutase (EC 5.4.2.1, 5.4.2.11, 5.4.2.12), no gene assigned.
- D-Fructose 6-phosphate <-> Glyceraldehyde 3-phosphate + Dihydroxyacetone in the cytosol. Fructose 6-phosphate aldolase (EC 4.1.2), no gene assigned.
- D-Fructose 1,6-bisphosphate <-> Glyceraldehyde 3-phosphate + Dihydroxyacetone phosphate in the cytosol. Fructose-bisphosphate aldolase (EC 4.1.2.13), no gene assigned.
- Dihydroxyacetone phosphate <-> Glyceraldehyde 3-phosphate in the cytosol. Triose-phosphate isomerase (EC 5.3.1.1), no gene assigned.
- Glyceraldehyde 3-phosphate + NAD+ + Phosphate <-> H+ + 3-Phospho-D-glyceroyl phosphate + NADH in the cytosol. Glyceraldehyde-3-phosphate dehydrogenase (EC 1.2.1.12, 1.2.1.59), no gene assigned.
- D-Fructose 1,6-bisphosphate + H2O -> Phosphate + D-Fructose 6-phosphate in the cytosol. Fructose-bisphosphatase (EC 3.1.3.11), no gene assigned.
- ATP C10H12N5O13P3 + D-Fructose 6-phosphate -> ADP C10H12N5O10P2 + H+ + D-Fructose 1,6-bisphosphate in the cytosol. Phosphofructokinase (EC 2.7.1.11), no gene assigned.
- D-Glucose 6-phosphate <-> D-Fructose 6-phosphate in the cytosol. Glucose-6-phosphate isomerase (EC 5.3.1.9), no gene assigned.
- D-Glucose 6-phosphate + H2O -> Phosphate + glc-D in the cytosol. Glucose-6-phosphate phosphatase (EC 3.1.3.58, 3.1.3.9), no gene assigned.
- ATP C10H12N5O13P3 + glc-D -> ADP C10H12N5O10P2 + H+ + D-Glucose 6-phosphate in the cytosol. Hexokinase (D-glucose:ATP) (EC 2.7.1.1, 2.7.1.2), no gene assigned.
- Glycogen C6H10O5 -> Branching glycogen in the cytosol. 1,4-alpha-glucan branching enzyme (glycogen -> bglycogen) (EC 2.4.1.18), no gene assigned.
- Branching glycogen + Phosphate -> D-Glucose 1-phosphate in the cytosol. Glycogen phosphorylase (EC 2.4.1.1), no gene assigned.
- ATP C10H12N5O13P3 + D-Glucose 1-phosphate + H+ -> ADPglucose C16H23N5O15P2 + Diphosphate in the cytosol. Glucose-1-phosphate adenylyltransferase (EC 2.7.7.27), no gene assigned.
- ADPglucose C16H23N5O15P2 -> Glycogen C6H10O5 + ADP C10H12N5O10P2 + H+ in the cytosol. Glycogen synthase (ADPGlc) (EC 2.4.1.21), no gene assigned.
- Glycogen C6H10O5 + Phosphate -> D-Glucose 1-phosphate in the cytosol. Glycogen phosphorylase, no gene assigned.
- Branching glycogen -> Glycogen C6H10O5 in the cytosol. Glycogen debranching enzyme (bglycogen -> glycogen) (EC 2.4.1.18), no gene assigned.